# Cardiolipin Biosynthesis CL(a-13:0/i-13:0/19:0/21:0) (PW386452)

Organism: Homo sapiens
Category: Metabolic

## Summary
Cardiolipin (CL) is an important component of the inner mitochondrial membrane where it constitutes about 20% of the total lipid composition. It is essential for the optimal function of numerous enzymes that are involved in mitochondrial energy metabolism (Wikipedia). Cardiolipin biosynthesis occurs mainly in the mitochondria, but there also exists an alternative synthesis route for CDP-diacylglycerol that takes place in the endoplasmic reticulum. This second route may supplement this pathway. All membrane-localized enzymes are coloured dark green in the image. First, dihydroxyacetone phosphate (or glycerone phosphate) from glycolysis is used by the cytosolic enzyme glycerol-3-phosphate dehydrogenase [NAD(+)] to synthesize sn-glycerol 3-phosphate. Second, the mitochondrial outer membrane enzyme glycerol-3-phosphate acyltransferase esterifies an acyl-group to the sn-1 position of sn-glycerol 3-phosphate to form 1-acyl-sn-glycerol 3-phosphate (lysophosphatidic acid or LPA). Third, the enzyme 1-acyl-sn-glycerol-3-phosphate acyltransferase converts LPA into phosphatidic acid (PA or 1,2-diacyl-sn-glycerol 3-phosphate) by esterifying an acyl-group to the sn-2 position of the glycerol backbone. PA is then transferred to the inner mitochondrial membrane to continue cardiolipin synthesis. Fourth, magnesium-dependent phosphatidate cytidylyltransferase catalyzes the conversion of PA into CDP-diacylglycerol. Fifth, CDP-diacylglycerol--glycerol-3-phosphate 3-phosphatidyltransferase synthesizes phosphatidylglycerophosphate (PGP). Sixth, phosphatidylglycerophosphatase and protein-tyrosine phosphatase dephosphorylates PGP to form phosphatidylglycerol (PG). Last, cardiolipin synthase catalyzes the synthesis of cardiolipin by transferring a phosphatidyl group from a second CDP-diacylglycerol to PG. It requires a divalent metal cation cofactor.

## Reactions among these elements
1. Dihydroxyacetone phosphate + NADH => Glycerol 3-phosphate + NAD; enzyme: Glycerol-3-phosphate dehydrogenase [NAD(+)], cytoplasmic (GPD1)
2. Anteisotridecanoyl-CoA + Glycerol 3-phosphate => Coenzyme A + LysoPA(a-13:0/0:0); enzyme: Glycerol-3-phosphate acyltransferase (GPAM)
3. LysoPA(a-13:0/0:0) + Isotridecanoyl-CoA => PA(a-13:0/i-13:0) + Coenzyme A; enzyme: 1-Acyl-sn-glycerol-3-phosphate acyltransferase epsilon (AGPAT5)
4. Cytidine triphosphate + PA(a-13:0/i-13:0) => Pyrophosphate + CDP-DG(a-13:0/i-13:0); enzyme: Phosphatidate cytidylyltransferase 2 (CDS2)
5. CDP-DG(a-13:0/i-13:0) + Glycerol 3-phosphate => PGP(a-13:0/i-13:0) + Cytidine monophosphate; enzyme: CDP-diacylglycerol--glycerol-3-phosphate 3-phosphatidyltransferase, mitochondrial (PGS1)

## Proteins
Glycerol-3-phosphate dehydrogenase [NAD(+)], cytoplasmic (GPD1, P21695); 1-Acyl-sn-glycerol-3-phosphate acyltransferase epsilon (AGPAT5, Q9NUQ2); Phosphatidate cytidylyltransferase 2 (CDS2, O95674); CDP-diacylglycerol--glycerol-3-phosphate 3-phosphatidyltransferase, mitochondrial (PGS1, Q32NB8); Phosphatidylglycerophosphatase and protein-tyrosine phosphatase 1 (PTPMT1, Q8WUK0); Cardiolipin synthase (CRLS1, Q9UJA2); Glycerol-3-phosphate acyltransferase

## Genes in the diagram
GPAM

## Metabolites
Anteisotridecanoyl-CoA; CDP-DG(a-13:0/i-13:0); Coenzyme A; Cytidine monophosphate; Cytidine triphosphate; Dihydroxyacetone phosphate; Glycerol 3-phosphate; Hydrogen Ion; Isotridecanoyl-CoA; LysoPA(a-13:0/0:0); NAD; NADH; PA(a-13:0/i-13:0); PG(16:0/16:0); PGP(a-13:0/i-13:0); Phosphate; Pyrophosphate; Water

## References
PMID 16678169, PMID 21173190, PMID 22409430, PMID 16460752